Pathway: Metabolic pathways - Paenibacillus protaetiae (part 2 of 7)
KEGG pathway pprt01100
Organism: Paenibacillus protaetiae (Prokaryotes > Bacteria > Bacilli > Paenibacillus)
The steps and any description are KEGG's general ones. This genome's genes are matched to them by orthology.

[Glycolysis (Embden-Meyerhof pathway), glucose => pyruvate (module M00001, complete in this genome)]
(6) D-Glyceraldehyde 3-phosphate <=> 3-Phospho-D-glyceroyl phosphate. D-Glyceraldehyde 3-phosphate + Orthophosphate + NAD+ <=> 3-Phospho-D-glyceroyl phosphate + NADH + H+ (R01061, EC 1.2.1.12). Catalysed by glyceraldehyde 3-phosphate dehydrogenase (phosphorylating): gap (ET464_04580), gap (ET464_13840).
(7) 3-Phospho-D-glyceroyl phosphate <=> 3-Phospho-D-glycerate. ATP + 3-Phospho-D-glycerate <=> ADP + 3-Phospho-D-glyceroyl phosphate (R01512, EC 2.7.2.3). Catalysed by phosphoglycerate kinase: ET464_13835.
(8) 3-Phospho-D-glycerate <=> 2-Phospho-D-glycerate. 2-Phospho-D-glycerate <=> 3-Phospho-D-glycerate (R01518, EC 5.4.2.11, 5.4.2.12). Catalysed by 2,3-bisphosphoglycerate-dependent phosphoglycerate mutase: ET464_05470, ET464_11835; 2,3-bisphosphoglycerate-independent phosphoglycerate mutase: ET464_13825; 2,3-bisphosphoglycerate-dependent phosphoglycerate mutase: ET464_01900, ET464_06805.
(9) 2-Phospho-D-glycerate <=> Phosphoenolpyruvate. 2-Phospho-D-glycerate <=> Phosphoenolpyruvate + H2O (R00658, EC 4.2.1.11). Catalysed by enolase 1/2/3: ET464_13820.
(10) Phosphoenolpyruvate <=> Pyruvate. ATP + Pyruvate <=> ADP + Phosphoenolpyruvate (R00200, EC 2.7.1.40). Catalysed by pyruvate kinase: pyk (ET464_00630).

[Methionine biosynthesis, aspartate => homoserine => methionine (module M00017, complete in this genome)]
(1) L-Aspartate <=> 4-Phospho-L-aspartate. ATP + L-Aspartate <=> ADP + 4-Phospho-L-aspartate (R00480, EC 2.7.2.4). Catalysed by aspartate kinase: dapG (ET464_03865), ET464_07425.
(2) 4-Phospho-L-aspartate <=> L-Aspartate 4-semialdehyde. L-Aspartate 4-semialdehyde + Orthophosphate + NADP+ <=> 4-Phospho-L-aspartate + NADPH + H+ (R02291, EC 1.2.1.11). Catalysed by aspartate-semialdehyde dehydrogenase: asd (ET464_04575).
(3) L-Aspartate 4-semialdehyde <=> L-Homoserine. L-Homoserine + NAD+ <=> L-Aspartate 4-semialdehyde + NADH + H+ (R01773, EC 1.1.1.3). Catalysed by homoserine dehydrogenase: ET464_01000. Alternatively: L-Homoserine + NADP+ <=> L-Aspartate 4-semialdehyde + NADPH + H+ (R01775, EC 1.1.1.3). Catalysed by homoserine dehydrogenase: ET464_01000.
(4) L-Homoserine <=> O-Succinyl-L-homoserine. Succinyl-CoA + L-Homoserine <=> CoA + O-Succinyl-L-homoserine (R01777, EC 2.3.1.46). Catalysed by homoserine O-succinyltransferase/O-acetyltransferase: metA (ET464_19605).
(5) O-Succinyl-L-homoserine <=> L-Cystathionine. O-Succinyl-L-homoserine + L-Cysteine <=> L-Cystathionine + Succinate (R03260, EC 2.5.1.48). Catalysed by cystathionine gamma-synthase: ET464_19610.
(6) From the product of step 3: L-Homoserine <=> O-Phospho-L-homoserine. ATP + L-Homoserine <=> ADP + O-Phospho-L-homoserine (R01771, EC 2.7.1.39). Catalysed by homoserine kinase: ET464_01005; homoserine kinase type II: ET464_05985.
(7) O-Phospho-L-homoserine <=> L-Cystathionine. Reaction R13363. No gene is listed for this step.
(8) L-Cystathionine <=> L-Homocysteine. L-Cystathionine + H2O <=> L-Homocysteine + Ammonia + Pyruvate (R01286, EC 4.4.1.13). Catalysed by cysteine-S-conjugate beta-lyase: ET464_19615; cysteine-S-conjugate beta-lyase: ET464_00360.
(9) L-Homocysteine <=> L-Methionine. 5-Methyltetrahydrofolate + L-Homocysteine <=> Tetrahydrofolate + L-Methionine (R00946, EC 2.1.1.13). Catalysed by 5-methyltetrahydrofolate--homocysteine methyltransferase: metH (ET464_06225). Alternatively: 5-Methyltetrahydropteroyltri-L-glutamate + L-Homocysteine <=> Tetrahydropteroyltri-L-glutamate + L-Methionine (R04405, EC 2.1.1.14). Catalysed by 5-methyltetrahydropteroyltriglutamate--homocysteine methyltransferase: metE (ET464_04855).

[Riboflavin biosynthesis, plants and bacteria, GTP => riboflavin/FMN/FAD (module M00125, complete in this genome)]
(1) GTP <=> 2,5-Diamino-6-(5-phospho-D-ribosylamino)pyrimidin-4(3H)-one. GTP + 4 H2O <=> Formate + 2,5-Diamino-6-(5-phospho-D-ribosylamino)pyrimidin-4(3H)-one + 2 Orthophosphate (R00425, EC 3.5.4.25). Catalysed by GTP cyclohydrolase II: ET464_18395; 3,4-dihydroxy 2-butanone 4-phosphate synthase / GTP cyclohydrolase II: ET464_07145.
(2) 2,5-Diamino-6-(5-phospho-D-ribosylamino)pyrimidin-4(3H)-one <=> 5-Amino-6-(5'-phosphoribosylamino)uracil. 2,5-Diamino-6-(5-phospho-D-ribosylamino)pyrimidin-4(3H)-one + H2O <=> 5-Amino-6-(5'-phosphoribosylamino)uracil + Ammonia (R03459, EC 3.5.4.26). Catalysed by diaminohydroxyphosphoribosylaminopyrimidine deaminase / 5-amino-6-(5-phosphoribosylamino)uracil reductase: ribD (ET464_07155).
(3) 5-Amino-6-(5'-phosphoribosylamino)uracil <=> 5-Amino-6-(5'-phospho-D-ribitylamino)uracil. 5-Amino-6-(5'-phospho-D-ribitylamino)uracil + NADP+ <=> 5-Amino-6-(5'-phosphoribosylamino)uracil + NADPH + H+ (R03458, EC 1.1.1.193). Catalysed by diaminohydroxyphosphoribosylaminopyrimidine deaminase / 5-amino-6-(5-phosphoribosylamino)uracil reductase: ribD.
(4) 5-Amino-6-(5'-phospho-D-ribitylamino)uracil <=> 5-Amino-6-(1-D-ribitylamino)uracil. 5-Amino-6-(5'-phospho-D-ribitylamino)uracil + H2O <=> 5-Amino-6-(1-D-ribitylamino)uracil + Orthophosphate (R07280, EC 3.1.3.104). Catalysed by 5-amino-6-(5-phospho-D-ribitylamino)uracil phosphatase: ET464_12435, ET464_19335.
(5) New starting compound: D-Ribulose 5-phosphate <=> L-3,4-Dihydroxybutan-2-one 4-phosphate. D-Ribulose 5-phosphate <=> L-3,4-Dihydroxybutan-2-one 4-phosphate + Formate (R07281, EC 4.1.99.12). Catalysed by 3,4-dihydroxy 2-butanone 4-phosphate synthase / GTP cyclohydrolase II: ET464_07145.
(6) 5-Amino-6-(1-D-ribitylamino)uracil + L-3,4-Dihydroxybutan-2-one 4-phosphate <=> 6,7-Dimethyl-8-(D-ribityl)lumazine. 5-Amino-6-(1-D-ribitylamino)uracil + L-3,4-Dihydroxybutan-2-one 4-phosphate <=> 6,7-Dimethyl-8-(D-ribityl)lumazine + 2 H2O + Orthophosphate (R04457, EC 2.5.1.78). Catalysed by 6,7-dimethyl-8-ribityllumazine synthase: ET464_07140.
(7) 6,7-Dimethyl-8-(D-ribityl)lumazine <=> Riboflavin. 2 6,7-Dimethyl-8-(D-ribityl)lumazine <=> Riboflavin + 5-Amino-6-(1-D-ribitylamino)uracil (R00066, EC 2.5.1.9). Catalysed by riboflavin synthase: ET464_07150.
(8) Riboflavin <=> FMN. ATP + Riboflavin <=> ADP + FMN (R00549, EC 2.7.1.26). Catalysed by riboflavin kinase / FMN adenylyltransferase: ET464_03825.
(9) FMN <=> FAD. ATP + FMN <=> Diphosphate + FAD (R00161, EC 2.7.7.2). Catalysed by riboflavin kinase / FMN adenylyltransferase: ET464_03825.

[C5 isoprenoid biosynthesis, non-mevalonate pathway (module M00096, complete in this genome)]
(1) D-Glyceraldehyde 3-phosphate + Pyruvate <=> 1-Deoxy-D-xylulose 5-phosphate. Pyruvate + D-Glyceraldehyde 3-phosphate <=> 1-Deoxy-D-xylulose 5-phosphate + CO2 (R05636, EC 2.2.1.7). Catalysed by 1-deoxy-D-xylulose-5-phosphate synthase: dxs (ET464_07320).
(2) 1-Deoxy-D-xylulose 5-phosphate <=> 2-C-Methyl-D-erythritol 4-phosphate. 2-C-Methyl-D-erythritol 4-phosphate + NADP+ <=> 1-Deoxy-D-xylulose 5-phosphate + NADPH + H+ (R05688, EC 1.1.1.267). Catalysed by 1-deoxy-D-xylulose-5-phosphate reductoisomerase: ET464_03765.
(3) 2-C-Methyl-D-erythritol 4-phosphate <=> 4-(Cytidine 5'-diphospho)-2-C-methyl-D-erythritol. 2-C-Methyl-D-erythritol 4-phosphate + CTP <=> 4-(Cytidine 5'-diphospho)-2-C-methyl-D-erythritol + Diphosphate (R05633, EC 2.7.7.60). Catalysed by 2-C-methyl-D-erythritol 4-phosphate cytidylyltransferase: ispD (ET464_16995).
(4) 4-(Cytidine 5'-diphospho)-2-C-methyl-D-erythritol <=> 2-Phospho-4-(cytidine 5'-diphospho)-2-C-methyl-D-erythritol. 4-(Cytidine 5'-diphospho)-2-C-methyl-D-erythritol + ATP <=> 2-Phospho-4-(cytidine 5'-diphospho)-2-C-methyl-D-erythritol + ADP (R05634, EC 2.7.1.148). Catalysed by 4-diphosphocytidyl-2-C-methyl-D-erythritol kinase: ET464_14785.
(5) 2-Phospho-4-(cytidine 5'-diphospho)-2-C-methyl-D-erythritol <=> 2-C-Methyl-D-erythritol 2,4-cyclodiphosphate. 2-Phospho-4-(cytidine 5'-diphospho)-2-C-methyl-D-erythritol <=> 2-C-Methyl-D-erythritol 2,4-cyclodiphosphate + CMP (R05637, EC 4.6.1.12). Catalysed by 2-C-methyl-D-erythritol 2,4-cyclodiphosphate synthase: ET464_17000.
(6) 2-C-Methyl-D-erythritol 2,4-cyclodiphosphate <=> 1-Hydroxy-2-methyl-2-butenyl 4-diphosphate. 2-C-Methyl-D-erythritol 2,4-cyclodiphosphate + 2 Reduced ferredoxin <=> 1-Hydroxy-2-methyl-2-butenyl 4-diphosphate + H2O + 2 Oxidized ferredoxin (R08689, EC 1.17.7.1). Catalysed by (E)-4-hydroxy-3-methylbut-2-enyl-diphosphate synthase: ET464_00805. Alternatively: 1-Hydroxy-2-methyl-2-butenyl 4-diphosphate + H2O + Oxidized flavodoxin <=> 2-C-Methyl-D-erythritol 2,4-cyclodiphosphate + Reduced flavodoxin (R10859, EC 1.17.7.3). Catalysed by (E)-4-hydroxy-3-methylbut-2-enyl-diphosphate synthase: ET464_00805.
(7) 1-Hydroxy-2-methyl-2-butenyl 4-diphosphate <=> Isopentenyl diphosphate. 1-Hydroxy-2-methyl-2-butenyl 4-diphosphate + 2 Reduced ferredoxin + 2 H+ <=> Isopentenyl diphosphate + 2 Oxidized ferredoxin + H2O (R05884, EC 1.17.7.4). Catalysed by 4-hydroxy-3-methylbut-2-en-1-yl diphosphate reductase: ET464_00060.
(8) Isopentenyl diphosphate <=> Dimethylallyl diphosphate (R01123, EC 5.3.3.2). Catalysed by isopentenyl-diphosphate Delta-isomerase: ET464_00700.

[Heme biosynthesis, bacteria, glutamyl-tRNA => coproporphyrin III => heme (module M00926, complete in this genome)]
(1) L-Glutamyl-tRNA(Glu) <=> (S)-4-Amino-5-oxopentanoate. L-Glutamyl-tRNA(Glu) + NADPH + H+ <=> (S)-4-Amino-5-oxopentanoate + tRNA(Glu) + NADP+ (R04109, EC 1.2.1.70). Catalysed by glutamyl-tRNA reductase: ET464_00845.
(2) (S)-4-Amino-5-oxopentanoate <=> 5-Aminolevulinate. 5-Aminolevulinate <=> (S)-4-Amino-5-oxopentanoate (R02272, EC 5.4.3.8). Catalysed by glutamate-1-semialdehyde 2,1-aminomutase: hemL (ET464_00875), ET464_12380.
(3) 5-Aminolevulinate <=> Porphobilinogen. 2 5-Aminolevulinate <=> Porphobilinogen + 2 H2O (R00036, EC 4.2.1.24). Catalysed by porphobilinogen synthase: hemB (ET464_00870).
(4) Porphobilinogen <=> Hydroxymethylbilane. 4 Porphobilinogen + H2O <=> Hydroxymethylbilane + 4 Ammonia (R00084, EC 2.5.1.61). Catalysed by hydroxymethylbilane synthase: ET464_00860.
(5) Hydroxymethylbilane <=> Uroporphyrinogen III. Hydroxymethylbilane <=> Uroporphyrinogen III + H2O (R03165, EC 4.2.1.75). Catalysed by uroporphyrinogen III methyltransferase / synthase: cobA (ET464_00865).
(6) Uroporphyrinogen III <=> Coproporphyrinogen III. Uroporphyrinogen III <=> Coproporphyrinogen III + 4 CO2 (R03197, EC 4.1.1.37). Catalysed by uroporphyrinogen decarboxylase: hemE (ET464_08380).
(7) Coproporphyrinogen III <=> Coproporphyrin III. Coproporphyrinogen III + 3 Oxygen <=> Coproporphyrin III + 3 Hydrogen peroxide (R04178, EC 1.3.3.15). Catalysed by protoporphyrinogen/coproporphyrinogen III oxidase: ET464_05225.
(8) Coproporphyrin III <=> Fe-coproporphyrin III. Fe-coproporphyrin III + 2 H+ <=> Coproporphyrin III + Fe2+ (R11329, EC 4.99.1.9). Catalysed by protoporphyrin/coproporphyrin ferrochelatase: ET464_08375.
(9) Fe-coproporphyrin III <=> Heme. Fe-coproporphyrin III + 2 Hydrogen peroxide <=> Heme + 2 CO2 + 4 H2O (R11522, EC 1.3.98.5). Catalysed by hydrogen peroxide-dependent heme synthase: ET464_19480.

[Lysine biosynthesis, DAP aminotransferase pathway, aspartate => lysine (module M00527, complete in this genome)]
(1) L-Aspartate <=> 4-Phospho-L-aspartate. Reaction R00480 (dapG, ET464_07425), as in step 1 of module M00017.
(2) 4-Phospho-L-aspartate <=> L-Aspartate 4-semialdehyde. Reaction R02291 (asd), as in step 2 of module M00017.
(3) L-Aspartate 4-semialdehyde <=> (2S,4S)-4-Hydroxy-2,3,4,5-tetrahydrodipicolinate. L-Aspartate 4-semialdehyde + Pyruvate <=> (2S,4S)-4-Hydroxy-2,3,4,5-tetrahydrodipicolinate + H2O (R10147, EC 4.3.3.7). Catalysed by 4-hydroxy-tetrahydrodipicolinate synthase: dapA (ET464_03870).
(4) (2S,4S)-4-Hydroxy-2,3,4,5-tetrahydrodipicolinate <=> 2,3,4,5-Tetrahydrodipicolinate. 2,3,4,5-Tetrahydrodipicolinate + NAD+ + H2O <=> (2S,4S)-4-Hydroxy-2,3,4,5-tetrahydrodipicolinate + NADH + H+ (R04198, EC 1.17.1.8). Catalysed by 4-hydroxy-tetrahydrodipicolinate reductase: ET464_06745. Alternatively: 2,3,4,5-Tetrahydrodipicolinate + NADP+ + H2O <=> (2S,4S)-4-Hydroxy-2,3,4,5-tetrahydrodipicolinate + NADPH + H+ (R04199, EC 1.17.1.8). Catalysed by 4-hydroxy-tetrahydrodipicolinate reductase: ET464_06745.
(5) 2,3,4,5-Tetrahydrodipicolinate <=> LL-2,6-Diaminoheptanedioate. LL-2,6-Diaminoheptanedioate + 2-Oxoglutarate <=> 2,3,4,5-Tetrahydrodipicolinate + L-Glutamate + H2O (R07613, EC 2.6.1.83). Catalysed by LL-diaminopimelate aminotransferase: ET464_02625, ET464_09605.
(6) LL-2,6-Diaminoheptanedioate <=> meso-2,6-Diaminoheptanedioate (R02735, EC 5.1.1.7). Catalysed by diaminopimelate epimerase: ET464_03055.
(7) meso-2,6-Diaminoheptanedioate <=> L-Lysine. meso-2,6-Diaminoheptanedioate <=> L-Lysine + CO2 (R00451, EC 4.1.1.20). Catalysed by diaminopimelate decarboxylase: lysA (ET464_07165).

[Deoxyribonucleotide biosynthesis, ADP/GDP/CDP/UDP => dATP/dGTP/dCTP/dUTP (module M00053, complete in this genome)]
(1) ADP <=> dADP. dADP + Thioredoxin disulfide + H2O <=> Thioredoxin + ADP (R02017, EC 1.17.4.1). Catalysed by ribonucleoside-diphosphate reductase alpha chain: nrdE (ET464_01870), ET464_02020; ribonucleoside-diphosphate reductase beta chain: nrdF (ET464_01875).
(2) dADP <=> dATP. ATP + dADP <=> ADP + dATP (R01137, EC 2.7.4.6). Catalysed by nucleoside-diphosphate kinase: ET464_06875, ET464_10510.
(3) New starting compound: GDP <=> dGDP. dGDP + Thioredoxin disulfide + H2O <=> GDP + Thioredoxin (R02019, EC 1.17.4.1). Catalysed by ribonucleoside-diphosphate reductase alpha chain: nrdE, ET464_02020; ribonucleoside-diphosphate reductase beta chain: nrdF.
(4) dGDP <=> dGTP. ATP + dGDP <=> ADP + dGTP (R01857, EC 2.7.4.6). Catalysed by nucleoside-diphosphate kinase: ET464_06875, ET464_10510.
(5) New starting compound: CDP <=> dCDP. dCDP + Thioredoxin disulfide + H2O <=> Thioredoxin + CDP (R02024, EC 1.17.4.1). Catalysed by ribonucleoside-diphosphate reductase alpha chain: nrdE, ET464_02020; ribonucleoside-diphosphate reductase beta chain: nrdF.
(6) dCDP <=> dCTP. ATP + dCDP <=> ADP + dCTP (R02326, EC 2.7.4.6). Catalysed by nucleoside-diphosphate kinase: ET464_06875, ET464_10510.
(7) New starting compound: UDP <=> dUDP. dUDP + Thioredoxin disulfide + H2O <=> Thioredoxin + UDP (R02018, EC 1.17.4.1). Catalysed by ribonucleoside-diphosphate reductase alpha chain: nrdE, ET464_02020; ribonucleoside-diphosphate reductase beta chain: nrdF.
(8) dUDP <=> dUTP. ATP + dUDP <=> ADP + dUTP (R02331, EC 2.7.4.6). Catalysed by nucleoside-diphosphate kinase: ET464_06875, ET464_10510.

[PreQ1 biosynthesis, GTP => 7-Aminomethyl-7-deazaguanine (module M00988, complete in this genome)]
(1) GTP <=> Formamidopyrimidine nucleoside triphosphate. Reaction R00428 (folE), as in step 1 of module M00126.
(2) Formamidopyrimidine nucleoside triphosphate <=> 2,5-Diaminopyrimidine nucleoside triphosphate. Reaction R05046 (folE), as in step 2 of module M00126.
(3) 2,5-Diaminopyrimidine nucleoside triphosphate <=> 2,5-Diamino-6-(5'-triphosphoryl-3',4'-trihydroxy-2'-oxopentyl)-amino-4-oxopyrimidine. Reaction R05048 (folE), as in step 3 of module M00126.
(4) 2,5-Diamino-6-(5'-triphosphoryl-3',4'-trihydroxy-2'-oxopentyl)-amino-4-oxopyrimidine <=> 7,8-Dihydroneopterin 3'-triphosphate. Reaction R04639 (folE), as in step 4 of module M00126.
(5) 7,8-Dihydroneopterin 3'-triphosphate <=> 6-Carboxy-5,6,7,8-tetrahydropterin. 7,8-Dihydroneopterin 3'-triphosphate + H2O <=> 6-Carboxy-5,6,7,8-tetrahydropterin + Acetaldehyde + Triphosphate (R09959, EC 4.1.2.50). Catalysed by 6-pyruvoyltetrahydropterin/6-carboxytetrahydropterin synthase: queD (ET464_01280), ET464_04295.
(6) 6-Carboxy-5,6,7,8-tetrahydropterin <=> 7-Carboxy-7-carbaguanine. 6-Carboxy-5,6,7,8-tetrahydropterin <=> 7-Carboxy-7-carbaguanine + Ammonia (R10002, EC 4.3.99.3). Catalysed by 7-carboxy-7-deazaguanine synthase: queE (ET464_01285).
(7) 7-Carboxy-7-carbaguanine <=> 7-Cyano-7-carbaguanine. 2 ATP + Ammonia + 7-Carboxy-7-carbaguanine <=> 2 AMP + 2 Diphosphate + 7-Cyano-7-carbaguanine (R09978, EC 6.3.4.20). Catalysed by 7-cyano-7-deazaguanine synthase: queC (ET464_01275).
(8) 7-Cyano-7-carbaguanine <=> 7-Aminomethyl-7-carbaguanine. 7-Aminomethyl-7-carbaguanine + 2 NADP+ <=> 7-Cyano-7-carbaguanine + 2 NADPH + 2 H+ (R07605, EC 1.7.1.13). Catalysed by 7-cyano-7-deazaguanine reductase: queF (ET464_01290).

[Shikimate pathway, phosphoenolpyruvate + erythrose-4P => chorismate (module M00022, complete in this genome)]
(1) Phosphoenolpyruvate + D-Erythrose 4-phosphate <=> 2-Dehydro-3-deoxy-D-arabino-heptonate 7-phosphate. Phosphoenolpyruvate + D-Erythrose 4-phosphate + H2O <=> 2-Dehydro-3-deoxy-D-arabino-heptonate 7-phosphate + Orthophosphate (R01826, EC 2.5.1.54). Catalysed by 3-deoxy-7-phosphoheptulonate synthase: aroF (ET464_00065); 3-deoxy-7-phosphoheptulonate synthase / chorismate mutase: aroF (ET464_16185).
(2) 2-Dehydro-3-deoxy-D-arabino-heptonate 7-phosphate <=> 3-Dehydroquinate. 2-Dehydro-3-deoxy-D-arabino-heptonate 7-phosphate <=> 3-Dehydroquinate + Orthophosphate (R03083, EC 4.2.3.4). Catalysed by 3-dehydroquinate synthase: ET464_06865.
(3) 3-Dehydroquinate <=> 3-Dehydroshikimate. 3-Dehydroquinate <=> 3-Dehydroshikimate + H2O (R03084, EC 4.2.1.10). Catalysed by 3-dehydroquinate dehydratase II: aroQ (ET464_07440).
(4) 3-Dehydroshikimate <=> Shikimate. Shikimate + NADP+ <=> 3-Dehydroshikimate + NADPH + H+ (R02413, EC 1.1.1.25). Catalysed by shikimate dehydrogenase: aroE (ET464_01815).
(5) Shikimate <=> Shikimate 3-phosphate. ATP + Shikimate <=> ADP + Shikimate 3-phosphate (R02412, EC 2.7.1.71). Catalysed by shikimate kinase: ET464_02865.
(6) Shikimate 3-phosphate <=> 5-O-(1-Carboxyvinyl)-3-phosphoshikimate. Phosphoenolpyruvate + Shikimate 3-phosphate <=> Orthophosphate + 5-O-(1-Carboxyvinyl)-3-phosphoshikimate (R03460, EC 2.5.1.19). Catalysed by 3-phosphoshikimate 1-carboxyvinyltransferase: aroA (ET464_02870).
(7) 5-O-(1-Carboxyvinyl)-3-phosphoshikimate <=> Chorismate. 5-O-(1-Carboxyvinyl)-3-phosphoshikimate <=> Chorismate + Orthophosphate (R01714, EC 4.2.3.5). Catalysed by chorismate synthase: ET464_05740.

[Pyrimidine deoxyribonucleotide biosynthesis, UDP => dTTP (module M00938, complete in this genome)]
(1) UDP <=> dUDP. Reaction R02018 (nrdE, ET464_02020, nrdF), as in step 7 of module M00053.
(2) dUDP <=> dUTP. Reaction R02331 (ET464_06875, ET464_10510), as in step 8 of module M00053.
(3) dUTP <=> dUMP. dUTP + H2O <=> dUMP + Diphosphate (R02100, EC 3.6.1.23). Catalysed by dUTP diphosphatase: ET464_03850.
(4) dUMP <=> dTMP. dUMP + 5,10-Methylenetetrahydrofolate <=> Dihydrofolate + dTMP (R02101, EC 2.1.1.45). Catalysed by thymidylate synthase: ET464_06065. Alternatively: 5,10-Methylenetetrahydrofolate + dUMP + NADPH + H+ <=> Tetrahydrofolate + dTMP + NADP+ (R06613, EC 2.1.1.148). Catalysed by thymidylate synthase (FAD): thyX (ET464_08960).
(5) dTMP <=> dTDP. ATP + dTMP <=> ADP + dTDP (R02094, EC 2.7.4.9). Catalysed by dTMP kinase: ET464_14870.
(6) dTDP <=> dTTP. ATP + dTDP <=> ADP + dTTP (R02093, EC 2.7.4.6). Catalysed by nucleoside-diphosphate kinase: ET464_06875, ET464_10510.

[Ornithine biosynthesis, glutamate => ornithine (module M00028, complete in this genome)]
(1) L-Glutamate <=> N-Acetyl-L-glutamate. Acetyl-CoA + L-Glutamate <=> CoA + N-Acetyl-L-glutamate (R00259, EC 2.3.1.1). Catalysed by amino-acid N-acetyltransferase: ET464_07880; glutamate N-acetyltransferase / amino-acid N-acetyltransferase: argJ (ET464_16765); N-acetylglutamate synthase: ET464_11685; N-acetylglutamate synthase: ET464_04920.
(2) N-Acetyl-L-glutamate <=> N-Acetyl-L-glutamate 5-phosphate. ATP + N-Acetyl-L-glutamate <=> ADP + N-Acetyl-L-glutamate 5-phosphate (R02649, EC 2.7.2.8). Catalysed by acetylglutamate kinase: argB (ET464_16770).
(3) N-Acetyl-L-glutamate 5-phosphate <=> N-Acetyl-L-glutamate 5-semialdehyde. N-Acetyl-L-glutamate 5-semialdehyde + Orthophosphate + NADP+ <=> N-Acetyl-L-glutamate 5-phosphate + NADPH + H+ (R03443, EC 1.2.1.38). Catalysed by N-acetyl-gamma-glutamyl-phosphate reductase: ET464_16760.
(4) N-Acetyl-L-glutamate 5-semialdehyde <=> N-Acetylornithine. N-Acetylornithine + 2-Oxoglutarate <=> N-Acetyl-L-glutamate 5-semialdehyde + L-Glutamate (R02283, EC 2.6.1.11). Catalysed by acetylornithine/N-succinyldiaminopimelate aminotransferase: ET464_09920, ET464_16775.
(5) N-Acetylornithine <=> L-Ornithine. N-Acetylornithine + L-Glutamate <=> L-Ornithine + N-Acetyl-L-glutamate (R02282, EC 2.3.1.35). Catalysed by glutamate N-acetyltransferase / amino-acid N-acetyltransferase: argJ.

[Pyrimidine ribonucleotide biosynthesis, UMP => UDP/UTP,CDP/CTP (module M00052, complete in this genome)]
(1) UMP <=> UDP. ATP + UMP <=> ADP + UDP (R00158, EC 2.7.4.22). Catalysed by uridylate kinase: ET464_03745.
(2) UDP <=> UTP. ATP + UDP <=> ADP + UTP (R00156, EC 2.7.4.6). Catalysed by nucleoside-diphosphate kinase: ET464_06875, ET464_10510.
(3) UTP <=> CTP. ATP + UTP + Ammonia <=> ADP + Orthophosphate + CTP (R00571, EC 6.3.4.2). Catalysed by CTP synthase: ET464_14105. Alternatively: ATP + UTP + L-Glutamine + H2O <=> ADP + Orthophosphate + CTP + L-Glutamate (R00573, EC 6.3.4.2). Catalysed by CTP synthase: ET464_14105.
(4) CTP <=> CDP. ATP + CDP <=> ADP + CTP (R00570, EC 2.7.4.6). Catalysed by nucleoside-diphosphate kinase: ET464_06875, ET464_10510.

[NAD biosynthesis, aspartate => quinolinate => NAD (module M00115, complete in this genome)]
(1) L-Aspartate <=> Iminoaspartate. L-Aspartate + Oxygen <=> Iminoaspartate + Hydrogen peroxide (R00481, EC 1.4.3.16). Catalysed by L-aspartate oxidase: nadB (ET464_14530).
(2) Iminoaspartate <=> Quinolinate. Quinolinate + 2 H2O + Orthophosphate <=> Iminoaspartate + Glycerone phosphate (R04292, EC 2.5.1.72). Catalysed by quinolinate synthase: nadA (ET464_14535).
(3) Quinolinate <=> Nicotinate D-ribonucleotide. Nicotinate D-ribonucleotide + Diphosphate + CO2 <=> Quinolinate + 5-Phospho-alpha-D-ribose 1-diphosphate (R03348, EC 2.4.2.19). Catalysed by nicotinate-nucleotide pyrophosphorylase (carboxylating): nadC (ET464_14525).
(4) Nicotinate D-ribonucleotide <=> Deamino-NAD+. ATP + Nicotinate D-ribonucleotide <=> Diphosphate + Deamino-NAD+ (R03005, EC 2.7.7.18). Catalysed by nicotinate-nucleotide adenylyltransferase: nadD (ET464_01825), nadD (ET464_08980).
(5) Deamino-NAD+ <=> NAD+. ATP + Deamino-NAD+ + Ammonia <=> AMP + Diphosphate + NAD+ (R00189, EC 6.3.1.5). Catalysed by NAD+ synthase: ET464_08975.

[Pantothenate biosynthesis, valine/L-aspartate => pantothenate (module M00119, complete in this genome)]
(1) L-Valine <=> 3-Methyl-2-oxobutanoic acid. Reaction R01214 (ET464_15800), as in step 5 of module M00019.
(2) 3-Methyl-2-oxobutanoic acid <=> 2-Dehydropantoate. 5,10-Methylenetetrahydrofolate + 3-Methyl-2-oxobutanoic acid + H2O <=> Tetrahydrofolate + 2-Dehydropantoate (R01226, EC 2.1.2.11). Catalysed by 3-methyl-2-oxobutanoate hydroxymethyltransferase: panB (ET464_06715).
(3) 2-Dehydropantoate <=> (R)-Pantoate. (R)-Pantoate + NADP+ <=> 2-Dehydropantoate + NADPH + H+ (R02472, EC 1.1.1.169). Catalysed by 2-dehydropantoate 2-reductase: ET464_02445.
(4) New starting compound: L-Aspartate <=> beta-Alanine. L-Aspartate <=> beta-Alanine + CO2 (R00489, EC 4.1.1.11). Catalysed by aspartate 1-decarboxylase: panD (ET464_06705).
(5) (R)-Pantoate + beta-Alanine <=> Pantothenate. ATP + (R)-Pantoate + beta-Alanine <=> AMP + Diphosphate + Pantothenate (R02473, EC 6.3.2.1). Catalysed by pantoate--beta-alanine ligase: ET464_06710.

[Galacturonate degradation, bacteria, galacturonate => pyruvate + glyceraldehyde-3P (module M00631, complete in this genome)]
(1) D-Galacturonate <=> D-Tagaturonate (R01983, EC 5.3.1.12). Catalysed by glucuronate isomerase: uxaC (ET464_02305), uxaC (ET464_09930).
(2) D-Tagaturonate <=> D-Altronate. D-Altronate + NAD+ <=> D-Tagaturonate + NADH + H+ (R02555, EC 1.1.1.58). Catalysed by tagaturonate reductase: ET464_11505.
(3) D-Altronate <=> 2-Dehydro-3-deoxy-D-gluconate. D-Altronate <=> 2-Dehydro-3-deoxy-D-gluconate + H2O (R01540, EC 4.2.1.7). Catalysed by altronate hydrolase: ET464_11500.
(4) 2-Dehydro-3-deoxy-D-gluconate <=> 2-Dehydro-3-deoxy-6-phospho-D-gluconate. ATP + 2-Dehydro-3-deoxy-D-gluconate <=> ADP + 2-Dehydro-3-deoxy-6-phospho-D-gluconate (R01541, EC 2.7.1.45). Catalysed by 2-dehydro-3-deoxygluconokinase: ET464_00680.
(5) 2-Dehydro-3-deoxy-6-phospho-D-gluconate <=> Pyruvate + D-Glyceraldehyde 3-phosphate. 2-Dehydro-3-deoxy-6-phospho-D-gluconate <=> D-Glyceraldehyde 3-phosphate + Pyruvate (R05605, EC 4.1.2.14). Catalysed by 2-dehydro-3-deoxyphosphogluconate aldolase / (4S)-4-hydroxy-2-oxoglutarate aldolase: eda (ET464_12605), ET464_18715.

[Adenine ribonucleotide biosynthesis, IMP => ADP,ATP (module M00049, complete in this genome)]
(1) IMP <=> N6-(1,2-Dicarboxyethyl)-AMP. GTP + IMP + L-Aspartate <=> GDP + Orthophosphate + N6-(1,2-Dicarboxyethyl)-AMP (R01135, EC 6.3.4.4). Catalysed by adenylosuccinate synthase: ET464_15105.
(2) N6-(1,2-Dicarboxyethyl)-AMP <=> AMP. N6-(1,2-Dicarboxyethyl)-AMP <=> Fumarate + AMP (R01083, EC 4.3.2.2). Catalysed by adenylosuccinate lyase: purB.
(3) AMP <=> ADP. ATP + AMP <=> 2 ADP (R00127, EC 2.7.4.3). Catalysed by adenylate kinase: ET464_17230.
(4) ADP <=> ATP. ATP + NDP <=> ADP + Nucleoside triphosphate (R00331, EC 2.7.4.6). Catalysed by nucleoside-diphosphate kinase: ET464_06875, ET464_10510.

[Formaldehyde assimilation, ribulose monophosphate pathway (module M00345, complete in this genome)]
(1) D-Ribulose 5-phosphate + Formaldehyde <=> D-arabino-Hex-3-ulose 6-phosphate (R05338, EC 4.1.2.43). Catalysed by 3-hexulose-6-phosphate synthase: hxlA (ET464_10965).
(2) D-arabino-Hex-3-ulose 6-phosphate <=> D-Fructose 6-phosphate (R05339, EC 5.3.1.27). Catalysed by 6-phospho-3-hexuloisomerase: hxlB (ET464_10970).
(3) D-Fructose 6-phosphate <=> D-Fructose 1,6-bisphosphate. Reaction R00756 (pfkA), as in step 3 of module M00001.
(4) D-Fructose 1,6-bisphosphate <=> D-Glyceraldehyde 3-phosphate. Reaction R01068 (ET464_09040, fba), as in step 4 of module M00001.

[Galactose degradation, Leloir pathway, galactose => alpha-D-glucose-1P (module M00632, complete in this genome)]
(1) D-Galactose <=> alpha-D-Galactose (R10619, EC 5.1.3.3). Catalysed by aldose 1-epimerase: ET464_18540.
(2) alpha-D-Galactose <=> alpha-D-Galactose 1-phosphate. ATP + alpha-D-Galactose <=> ADP + alpha-D-Galactose 1-phosphate (R01092, EC 2.7.1.6). Catalysed by galactokinase: ET464_11335.
(3) alpha-D-Galactose 1-phosphate + UDP-glucose <=> UDP-alpha-D-galactose + D-Glucose 1-phosphate. UDP-glucose + alpha-D-Galactose 1-phosphate <=> D-Glucose 1-phosphate + UDP-alpha-D-galactose (R00955, EC 2.7.7.12). Catalysed by UDPglucose--hexose-1-phosphate uridylyltransferase: ET464_11325.
(4) UDP-alpha-D-galactose <=> UDP-glucose. UDP-glucose <=> UDP-alpha-D-galactose (R00291, EC 5.1.3.2). Catalysed by UDP-glucose 4-epimerase: ET464_00210, galE (ET464_11330).

[Leucine biosynthesis, 2-oxoisovalerate => 2-oxoisocaproate (module M00432, complete in this genome)]
(1) 3-Methyl-2-oxobutanoic acid + Acetyl-CoA <=> alpha-Isopropylmalate. alpha-Isopropylmalate + CoA <=> Acetyl-CoA + 3-Methyl-2-oxobutanoic acid + H2O (R01213, EC 2.3.3.13). Catalysed by 2-isopropylmalate synthase: ET464_08210, ET464_08795, leuA (ET464_13580).
(2) alpha-Isopropylmalate => (2R,3S)-3-Isopropylmalate. alpha-Isopropylmalate <=> 2-Isopropylmaleate + H2O (R03968, EC 4.2.1.33). Catalysed by 3-isopropylmalate/(R)-2-methylmalate dehydratase large subunit: leuC (ET464_06600); 3-isopropylmalate/(R)-2-methylmalate dehydratase small subunit: leuD (ET464_06595). Then: (2R,3S)-3-Isopropylmalate <=> 2-Isopropylmaleate + H2O (R04001, EC 4.2.1.33). Catalysed by 3-isopropylmalate/(R)-2-methylmalate dehydratase large subunit: leuC; 3-isopropylmalate/(R)-2-methylmalate dehydratase small subunit: leuD.
(3) (2R,3S)-3-Isopropylmalate <=> 4-Methyl-2-oxopentanoate. (2R,3S)-3-Isopropylmalate + NAD+ <=> (2S)-2-Isopropyl-3-oxosuccinate + NADH + H+ (R04426, EC 1.1.1.85). Catalysed by 3-isopropylmalate dehydrogenase: leuB (ET464_10025). Then: 4-Methyl-2-oxopentanoate + CO2 <=> (2S)-2-Isopropyl-3-oxosuccinate (R01652). Non-enzymatic.

[Fatty acid biosynthesis, initiation (module M00082, complete in this genome)]
(1) Acetyl-CoA <=> Malonyl-CoA. ATP + Acetyl-CoA + HCO3- <=> ADP + Orthophosphate + Malonyl-CoA (R00742, EC 6.4.1.2). Catalysed by acetyl-CoA carboxylase, biotin carboxylase subunit: accC (ET464_07365); acetyl-CoA carboxylase carboxyl transferase subunit alpha: accA (ET464_00625); acetyl-CoA carboxylase carboxyl transferase subunit beta: ET464_00620; acetyl-CoA carboxylase biotin carboxyl carrier protein: accB (ET464_07370).
(2) Malonyl-CoA <=> Malonyl-[acyl-carrier protein]. Malonyl-CoA + Acyl-carrier protein <=> CoA + Malonyl-[acyl-carrier protein] (R01626, EC 2.3.1.39). Catalysed by [acyl-carrier-protein] S-malonyltransferase: fabD (ET464_03405).
(3) From the substrate of step 1: Acetyl-CoA <=> Acetyl-[acyl-carrier protein]. Reaction R01624. No gene is listed for this step.
(4) Acetyl-[acyl-carrier protein] + Malonyl-[acyl-carrier protein] <=> Acetoacetyl-[acp]. Reaction R04355 (fabF, ET464_06385, ET464_15635), as in step 1 of module M00083.
* Alternative to steps 3-4: Acetyl-CoA + Malonyl-[acyl-carrier protein] <=> Acetoacetyl-[acp]. Acetyl-CoA + Malonyl-[acyl-carrier protein] <=> Acetoacetyl-[acp] + CoA + CO2 (R10707, EC 2.3.1.180). Catalysed by 3-oxoacyl-[acyl-carrier-protein] synthase III: ET464_03400, ET464_09480.

[Lipoic acid biosynthesis, plants and bacteria, octanoyl-ACP => dihydrolipoyl-E2/H (module M00881, complete in this genome)]
(1) Octanoyl-[acp] <=> [Lipoyl-carrier protein E2]-N6-octanoyl-L-lysine. Octanoyl-[acp] + Lipoyl-carrier protein E2 <=> [Lipoyl-carrier protein E2]-N6-octanoyl-L-lysine + Acyl-carrier protein (R12427, EC 2.3.1.181). Catalysed by lipoyl(octanoyl) transferase: lipB (ET464_07260).
(2) [Lipoyl-carrier protein E2]-N6-octanoyl-L-lysine <=> Enzyme N6-(dihydrolipoyl)lysine. [Lipoyl-carrier protein E2]-N6-octanoyl-L-lysine + [Fe-S] cluster scaffold protein carrying a [4Fe-4S]2+ cluster + 2 S-Adenosyl-L-methionine + 2 Reduced [2Fe-2S] ferredoxin + 8 H+ <=> Enzyme N6-(dihydrolipoyl)lysine + [Fe-S] cluster scaffold protein + 2 Hydrogen sulfide + 4 Fe2+ + 2 L-Methionine + 2 5'-Deoxyadenosine + 2 Oxidized [2Fe-2S] ferredoxin (R12423, EC 2.8.1.8). Catalysed by lipoyl synthase: lipA (ET464_10600).
(3) From the substrate of step 1: Octanoyl-[acp] <=> [Glycine cleavage system H]-N6-octanoyl-L-lysine. Octanoyl-[acp] + Glycine cleavage system H <=> [Glycine cleavage system H]-N6-octanoyl-L-lysine + Acyl-carrier protein (R12428, EC 2.3.1.181). Catalysed by lipoyl(octanoyl) transferase: lipB.
(4) [Glycine cleavage system H]-N6-octanoyl-L-lysine <=> Dihydrolipoylprotein. [Glycine cleavage system H]-N6-octanoyl-L-lysine + [Fe-S] cluster scaffold protein carrying a [4Fe-4S]2+ cluster + 2 S-Adenosyl-L-methionine + 2 Reduced [2Fe-2S] ferredoxin + 8 H+ <=> Dihydrolipoylprotein + [Fe-S] cluster scaffold protein + 2 Hydrogen sulfide + 4 Fe2+ + 2 L-Methionine + 2 5'-Deoxyadenosine + 2 Oxidized [2Fe-2S] ferredoxin (R12424, EC 2.8.1.8). Catalysed by lipoyl synthase: lipA.

[Proline metabolism (module M00972, complete in this genome)]
(1) L-Ornithine <=> L-Glutamate 5-semialdehyde. L-Ornithine + 2-Oxoglutarate <=> L-Glutamate 5-semialdehyde + L-Glutamate (R00667, EC 2.6.1.13). Catalysed by ornithine--oxo-acid transaminase: ET464_08745.
(2) L-Glutamate 5-semialdehyde <=> (S)-1-Pyrroline-5-carboxylate. L-Glutamate 5-semialdehyde <=> (S)-1-Pyrroline-5-carboxylate + H2O (R03314). Non-enzymatic.
